AGORA2 Bacillus cereus BAG1X2 2: NAD metabolism
Organism: Bacillus cereus BAG1X2 2
18 reactions and 29 genes.

- L-aspartate + H2O + O2 => Hydrogen peroxide + Ammonium + Oxaloacetate in the cytosol. L-aspartate oxidase (EC 1.4.3.16), encoded by WP_016080189.1 or ICK_RS05495.
- L-aspartate + Fumarate => H+ + Iminoaspartate + Succinate in the cytosol. L-aspartate oxidase (EC 1.4.3.16), no gene assigned.
- Dihydroxyacetone phosphate + Iminoaspartate => 2 H2O + phosphate + quinolinate(2-) in the cytosol. quinolinate synthase (EC 4.1.99.-), encoded by 1053174.3.1108.peg.
- 2 H+ + 5-Phospho-alpha-D-ribose 1-diphosphate + quinolinate(2-) => CO2 + Nicotinate D-ribonucleotide + Diphosphate in the cytosol. Nicotinate-Nucleotide Diphosphorylase (Carboxylating) (EC 2.4.2.19), encoded by 1053174.3.1107.peg.
- ATP + H+ + Nicotinate D-ribonucleotide => Deamino-NAD+ + Diphosphate in the cytosol. Nicotinate-Nucleotide Adenylyltransferase (EC 2.7.7.1, 2.7.7.18), encoded by 1053174.3.1205_4.peg.
- ATP + Deamino-NAD+ + Ammonium => AMP + H+ + NAD+ + Diphosphate in the cytosol. NAD synthase (nh3) (EC 6.3.1.5, 6.3.5.1), encoded by 1053174.3.3652.peg.
- 5,6-Dimethylbenzimidazole + Nicotinate D-ribonucleotide => N1-(5-Phospho-alpha-D-ribosyl)-5,6-dimethylbenzimidazole + H+ + Nicotinate in the cytosol. Nicotinate-nucleotide dimethylbenzimidazole phosphoribosyltransferase (EC 2.4.2.21), no gene assigned.
- H+ + Nicotinate + 5-Phospho-alpha-D-ribose 1-diphosphate => Nicotinate D-ribonucleotide + Diphosphate in the cytosol. NAPRTase (EC 2.4.2.11), encoded by WP_016083572.1 or WP_016080041.1 or ICK_RS04045 or ICK_RS24360.
- H2O + Nicotinate D-ribonucleotide => Nicotinate D-ribonucleoside + phosphate in the cytosol. Nicotinate D-Ribonucleotide Phosphohydrolase (EC 3.1.3.-, 3.1.3.5), encoded by ICK_RS07140 or ICK_RS12115.
- H+ + Nicotinate + alpha-D-Ribose 1-phosphate <=> Nicotinate D-ribonucleoside + phosphate in the cytosol. nucleotide phosphatase (EC 2.4.2.1), encoded by (ICK_RS20140 or ICK_RS02755 or ICK_RS07210) or (WP_000110707.1 or WP_001078446.1).
- H2O + NMN <=> Ammonium + Nicotinate D-ribonucleotide in the cytosol. Nicotinamide-D-Ribonucleotide Amidohydrolase (EC 3.5.1.42), encoded by ICK_RS12385 or ICK_RS13800 or WP_016081104.1 or WP_016080938.1 or WP_016081332.1 or ICK_RS11430.
- L-aspartate + O2 => Hydrogen peroxide + H+ + Iminoaspartate in the cytosol. L-aspartate oxidase (EC 1.4.3.16), encoded by 1053174.3.1106.peg.
- ATP + NAD+ => ADP + H+ + NADP+ in the cytosol. NAD Kinase (EC 2.7.1.23), encoded by ICK_RS21410.
- dTTP + NAD+ => dTDP + H+ + NADP+ in the cytosol. NAD kinase (dTTP) (EC 2.7.1.23), encoded by ICK_RS21410.
- ATP + H+ + NMN => NAD+ + Diphosphate in the cytosol. nicotinamide-nucleotide adenylyltransferase (EC 2.7.7.1, 2.7.7.18), encoded by ICK_RS06300 or ICK_RS05985.
- ADP + H+ + NMN => ATP + N-Ribosylnicotinamide in the cytosol. NMN phosphatase (EC 3.1.3.2), encoded by ICK_RS08710.
- phosphate + N-Ribosylnicotinamide <=> H+ + Nicotinamide + alpha-D-Ribose 1-phosphate in the cytosol. Purine-Nucleoside Phosphorylase (EC 2.4.2.-, 2.4.2.1), encoded by (ICK_RS20140 or ICK_RS02755 or ICK_RS07210) or ICK_RS07210 or (WP_000110707.1 or WP_001078446.1).
- H2O + Nicotinamide => Nicotinate + Ammonium in the cytosol. nicotinamidase (EC 3.5.1.19), encoded by ICK_RS16370.